# Sulfur cycle - Marvinbryantia formatexigens
KEGG pathway mfor01320
Organism: Marvinbryantia formatexigens (Prokaryotes > Bacteria > Clostridia > Marvinbryantia)
Genes are placed on KEGG's reference pathway by orthology. The organism may not use every step.
Only part of this genome's gene assignments is listed here.
Class: Pathway map

Sulfur is one of the six most common chemical elements CHNOPS that constitute living organisms. This map shows a biogeochemical cycle of sulfur compounds and how different microorganisms are responsible for chemical transformations under different environments including atmospheric, hydrospheric and lithospheric environments. Details of chemical reactions and responsible enzymes are shown in map00920 for Sulfur metabolism. Here chemical transformations are represented by KEGG modules, including sulfur reduction from elemental sulfur to hydrogen sulfide by sulfur-reducing bacteria and archaea, sulfide oxidation from hydrogen sulfide to elemental sulfur by sulfur-oxidizing phototrophs, sulfur oxidataion from thiosulfate to sulfate by sulfur-oxidizing chemotrophs, dissimilatory sulfate reduction by sulfate-reducing bacteria and archaea, and assimilatory sulfate reduction by both prokaryotes and eukaryotes excluding animals.

Reactions
Hydrogen sulfide => L-Cysteine. O-Acetyl-L-serine + Hydrogen sulfide <=> L-Cysteine + Acetate (R00897, EC 2.5.1.47). Catalysed by cysteine synthase: cysK (NQ534_20125), cysK (NQ534_20460).

Modules complete in this genome
Cysteine biosynthesis, serine => cysteine (M00021)
